GCA_003479805.1 (dienerlab/2026_strain_course): formaldehyde oxidation I
Organism: an organism or community that the file does not name
4 reactions and 1 gene.

1. D-glucose-6-phosphate aldose-ketose-isomerase, EC 5.3.1.9
   D-glucose-6-phosphate ⇌ D-fructose-6-phosphate  (cytosol)
   Genes: QUHV01000003_1_66
   KEGG R00771; MetaNetX MNXR106678

2. beta-D-Glucose 6-phosphate ketol-isomerase, EC 5.3.1.9
   beta-D-Glucose 6-phosphate ⇌ D-fructose-6-phosphate  (cytosol)
   Genes: QUHV01000003_1_66

3. alpha-D-Glucose 6-phosphate ketol-isomerase, EC 5.3.1.9
   D-glucose-6-phosphate ⇌ beta-D-Glucose 6-phosphate  (cytosol)
   Genes: QUHV01000003_1_66

4. alpha-D-Glucose 6-phosphate ketol-isomerase, EC 5.3.1.9
   6-O-phosphonato-alpha-D-glucopyranose ⇌ 6-O-phosphonato-beta-D-fructofuranose  (cytosol)
   Genes: QUHV01000003_1_66